A KEGG organism pathway
Organism: Clavibacter seminis (Prokaryotes > Bacteria > Actinomycetota > Clavibacter)
Projected from a reference pathway through KEGG orthologs, so not all of it need apply to this organism.
Only part of this genome's gene assignments is listed here.

Reaction sequence 1 (genes listed for only part of it)
1) Pyruvate => (S)-2-Acetolactate. (S)-2-Acetolactate + CO2 <=> 2 Pyruvate (R00226, EC 2.2.1.6). Catalysed by acetolactate synthase I/II/III large subunit: KYT88_05675; acetolactate synthase I/III small subunit: ilvN (KYT88_05680).
2) (S)-2-Acetolactate <=> 3-Hydroxy-3-methyl-2-oxobutanoic acid (R05071, EC 1.1.1.86). Catalysed by ketol-acid reductoisomerase: ilvC (KYT88_05685).
3) 3-Hydroxy-3-methyl-2-oxobutanoic acid => (R)-2,3-Dihydroxy-3-methylbutanoate. (R)-2,3-Dihydroxy-3-methylbutanoate + NADP+ <=> 3-Hydroxy-3-methyl-2-oxobutanoic acid + NADPH + H+ (R04440, EC 1.1.1.86). Catalysed by ketol-acid reductoisomerase: ilvC.
* Alternative to steps 2-3: (S)-2-Acetolactate => (R)-2,3-Dihydroxy-3-methylbutanoate. (R)-2,3-Dihydroxy-3-methylbutanoate + NADP+ <=> (S)-2-Acetolactate + NADPH + H+ (R04439, EC 1.1.1.86). Catalysed by ketol-acid reductoisomerase: ilvC.
4) (R)-2,3-Dihydroxy-3-methylbutanoate => 3-Methyl-2-oxobutanoic acid. (R)-2,3-Dihydroxy-3-methylbutanoate <=> 3-Methyl-2-oxobutanoic acid + H2O (R04441, EC 4.2.1.9). Catalysed by dihydroxy-acid dehydratase: ilvD (KYT88_05670).
5) 3-Methyl-2-oxobutanoic acid <=> L-Valine. Reaction R01214.
6) New starting compound: 2-Oxobutanoate => (S)-2-Aceto-2-hydroxybutanoate. Pyruvate + 2-Oxobutanoate <=> (S)-2-Aceto-2-hydroxybutanoate + CO2 (R08648, EC 2.2.1.6). Catalysed by acetolactate synthase I/II/III large subunit: KYT88_05675; acetolactate synthase I/III small subunit: ilvN.
7) (S)-2-Aceto-2-hydroxybutanoate <=> (R)-3-Hydroxy-3-methyl-2-oxopentanoate (R05069, EC 1.1.1.86). Catalysed by ketol-acid reductoisomerase: ilvC.
8) (R)-3-Hydroxy-3-methyl-2-oxopentanoate => (R)-2,3-Dihydroxy-3-methylpentanoate. (R)-2,3-Dihydroxy-3-methylpentanoate + NADP+ <=> (R)-3-Hydroxy-3-methyl-2-oxopentanoate + NADPH + H+ (R05068, EC 1.1.1.86). Catalysed by ketol-acid reductoisomerase: ilvC.
9) (R)-2,3-Dihydroxy-3-methylpentanoate => (S)-3-Methyl-2-oxopentanoic acid. (R)-2,3-Dihydroxy-3-methylpentanoate <=> (S)-3-Methyl-2-oxopentanoic acid + H2O (R05070, EC 4.2.1.9). Catalysed by dihydroxy-acid dehydratase: ilvD.
10) (S)-3-Methyl-2-oxopentanoic acid <=> L-Isoleucine. Reaction R02199.

Reaction sequence 2
1) Glycerone phosphate <=> D-Glyceraldehyde 3-phosphate. D-Glyceraldehyde 3-phosphate <=> Glycerone phosphate (R01015, EC 5.3.1.1). Catalysed by triosephosphate isomerase (TIM): KYT88_03905, tpiA (KYT88_09060).
2) D-Glyceraldehyde 3-phosphate <=> 3-Phospho-D-glyceroyl phosphate. D-Glyceraldehyde 3-phosphate + Orthophosphate + NAD+ <=> 3-Phospho-D-glyceroyl phosphate + NADH + H+ (R01061, EC 1.2.1.12). Catalysed by glyceraldehyde 3-phosphate dehydrogenase (phosphorylating): gap (KYT88_09070).
3) 3-Phospho-D-glyceroyl phosphate <=> 3-Phospho-D-glycerate. ATP + 3-Phospho-D-glycerate <=> ADP + 3-Phospho-D-glyceroyl phosphate (R01512, EC 2.7.2.3). Catalysed by phosphoglycerate kinase: KYT88_09065.
4) 3-Phospho-D-glycerate <=> 2-Phospho-D-glycerate. 2-Phospho-D-glycerate <=> 3-Phospho-D-glycerate (R01518, EC 5.4.2.11). Catalysed by 2,3-bisphosphoglycerate-dependent phosphoglycerate mutase: KYT88_12905.
5) 2-Phospho-D-glycerate <=> Phosphoenolpyruvate. 2-Phospho-D-glycerate <=> Phosphoenolpyruvate + H2O (R00658, EC 4.2.1.11). Catalysed by enolase 1/2/3: eno (KYT88_11780).
6) Phosphoenolpyruvate => Pyruvate. ATP + Pyruvate <=> ADP + Phosphoenolpyruvate (R00200, EC 2.7.1.40). Catalysed by pyruvate kinase: pyk (KYT88_09145).

Reaction sequence 3
1) D-Ribulose 5-phosphate + Formaldehyde <=> D-arabino-Hex-3-ulose 6-phosphate (R05338, EC 4.1.2.43). Catalysed by 3-hexulose-6-phosphate synthase: hxlA (KYT88_05840).
2) D-arabino-Hex-3-ulose 6-phosphate <=> D-Fructose 6-phosphate (R05339, EC 5.3.1.27). Catalysed by 6-phospho-3-hexuloisomerase: hxlB (KYT88_05845).
3) D-Fructose 6-phosphate <=> D-Fructose 1,6-bisphosphate. ATP + D-Fructose 6-phosphate <=> ADP + D-Fructose 1,6-bisphosphate (R00756, EC 2.7.1.11). Catalysed by ATP-dependent phosphofructokinase / diphosphate-dependent phosphofructokinase: KYT88_02935.
4) D-Fructose 1,6-bisphosphate <=> D-Glyceraldehyde 3-phosphate. D-Fructose 1,6-bisphosphate <=> Glycerone phosphate + D-Glyceraldehyde 3-phosphate (R01068, EC 4.1.2.13). Catalysed by fructose-bisphosphate aldolase, class II: fbaA (KYT88_11585).

Reaction sequence 4 (genes listed for only part of it)
1) D-Fructose 6-phosphate + D-Glyceraldehyde 3-phosphate <=> D-Erythrose 4-phosphate + D-Xylulose 5-phosphate (R01067, EC 2.2.1.1). Catalysed by transketolase: tkt (KYT88_09020).
2) D-Erythrose 4-phosphate + D-Fructose 6-phosphate <=> Sedoheptulose 7-phosphate + D-Glyceraldehyde 3-phosphate. Sedoheptulose 7-phosphate + D-Glyceraldehyde 3-phosphate <=> D-Erythrose 4-phosphate + D-Fructose 6-phosphate (R08575, EC 2.2.1.2). Catalysed by transaldolase: tal (KYT88_09025).
3) Sedoheptulose 7-phosphate + D-Glyceraldehyde 3-phosphate <=> D-Ribose 5-phosphate + D-Xylulose 5-phosphate (R01641, EC 2.2.1.1). Catalysed by transketolase: tkt.
4) D-Xylulose 5-phosphate <=> D-Ribulose 5-phosphate. D-Ribulose 5-phosphate <=> D-Xylulose 5-phosphate (R01529, EC 5.1.3.1). Catalysed by ribulose-phosphate 3-epimerase: rpe (KYT88_09220).
5) D-Ribulose 5-phosphate <=> D-Ribose 5-phosphate. Reaction R01056.

Reaction sequence 5
1) 3-Phospho-D-glycerate <=> 3-Phosphonooxypyruvate. 3-Phospho-D-glycerate + NAD+ <=> 3-Phosphonooxypyruvate + NADH + H+ (R01513, EC 1.1.1.95). Catalysed by D-3-phosphoglycerate dehydrogenase / 2-oxoglutarate reductase: serA (KYT88_05705).
2) 3-Phosphonooxypyruvate <=> O-Phospho-L-serine. O-Phospho-L-serine + 2-Oxoglutarate <=> 3-Phosphonooxypyruvate + L-Glutamate (R04173, EC 2.6.1.52). Catalysed by phosphoserine aminotransferase: serC (KYT88_12770).
3) O-Phospho-L-serine => L-Serine. O-Phospho-L-serine + H2O <=> L-Serine + Orthophosphate (R00582, EC 3.1.3.3). Catalysed by phosphoserine phosphatase: serB (KYT88_08950).

Reaction sequence 6 (genes listed for only part of it)
1) L-Glutamate => N-Acetyl-L-glutamate. Acetyl-CoA + L-Glutamate <=> CoA + N-Acetyl-L-glutamate (R00259, EC 2.3.1.1). Catalysed by N-acetylglutamate synthase: KYT88_01380.
2) N-Acetyl-L-glutamate => N-Acetyl-L-glutamate 5-phosphate. ATP + N-Acetyl-L-glutamate <=> ADP + N-Acetyl-L-glutamate 5-phosphate (R02649, EC 2.7.2.8). Catalysed by acetylglutamate kinase: argB (KYT88_10390).
3) N-Acetyl-L-glutamate 5-phosphate => N-Acetyl-L-glutamate 5-semialdehyde. N-Acetyl-L-glutamate 5-semialdehyde + Orthophosphate + NADP+ <=> N-Acetyl-L-glutamate 5-phosphate + NADPH + H+ (R03443, EC 1.2.1.38). Catalysed by N-acetyl-gamma-glutamyl-phosphate reductase: argC (KYT88_10400).
4) N-Acetyl-L-glutamate 5-semialdehyde => N-Acetylornithine. Reaction R02283.
5) N-Acetylornithine => L-Ornithine. Reaction R00669 or R02282.

Reaction sequence 7
1) Carbamoyl phosphate + L-Ornithine => L-Citrulline. Carbamoyl phosphate + L-Ornithine <=> Orthophosphate + L-Citrulline (R01398, EC 2.1.3.3). Catalysed by ornithine carbamoyltransferase: argF (KYT88_10380).
2) L-Citrulline + L-Aspartate => N-(L-Arginino)succinate. ATP + L-Citrulline + L-Aspartate <=> AMP + Diphosphate + N-(L-Arginino)succinate (R01954, EC 6.3.4.5). Catalysed by argininosuccinate synthase: KYT88_10375.
3) N-(L-Arginino)succinate => L-Arginine + Fumarate. N-(L-Arginino)succinate <=> Fumarate + L-Arginine (R01086, EC 4.3.2.1). Catalysed by argininosuccinate lyase: argH (KYT88_10370).

Reaction sequence 8
1) L-Serine => O-Acetyl-L-serine. L-Serine + Acetyl-CoA <=> O-Acetyl-L-serine + CoA (R00586, EC 2.3.1.30). Catalysed by serine O-acetyltransferase: KYT88_08330.
2) O-Acetyl-L-serine + Hydrogen sulfide => L-Cysteine. O-Acetyl-L-serine + Hydrogen sulfide <=> L-Cysteine + Acetate (R00897, EC 2.5.1.47). Catalysed by cysteine synthase: cysK (KYT88_03160).

Reaction sequence 9 (genes listed for only part of it)
1) Oxaloacetate + Acetyl-CoA => Citrate. Citrate + CoA <=> Acetyl-CoA + H2O + Oxaloacetate (R00351, EC 2.3.3.5). Catalysed by 2-methylcitrate synthase: KYT88_12255.
2) Citrate => Isocitrate. Citrate <=> cis-Aconitate + H2O (R01325, EC 4.2.1.3). Catalysed by aconitate hydratase A / 2-methylisocitrate dehydratase: acnA (KYT88_08605). Then: Isocitrate <=> cis-Aconitate + H2O (R01900, EC 4.2.1.3). Catalysed by aconitate hydratase A / 2-methylisocitrate dehydratase: acnA. Alternatively: Citrate <=> Isocitrate (R01324, EC 4.2.1.3). Catalysed by aconitate hydratase A / 2-methylisocitrate dehydratase: acnA.
3) Isocitrate => 2-Oxoglutarate. Reaction R01899 then R00268 or R00267 or R00709.

Reaction sequence 10 (genes listed for only part of it)
1) L-Glutamate => L-Glutamyl 5-phosphate. ATP + L-Glutamate <=> ADP + L-Glutamyl 5-phosphate (R00239, EC 2.7.2.11). Catalysed by glutamate 5-kinase: proB (KYT88_07740).
2) L-Glutamyl 5-phosphate => L-Glutamate 5-semialdehyde. Reaction R03313.
3) L-Glutamate 5-semialdehyde => (S)-1-Pyrroline-5-carboxylate. L-Glutamate 5-semialdehyde <=> (S)-1-Pyrroline-5-carboxylate + H2O (R03314). Non-enzymatic.
4) (S)-1-Pyrroline-5-carboxylate => L-Proline. L-Proline + NADP+ <=> (S)-1-Pyrroline-5-carboxylate + NADPH + H+ (R01251, EC 1.5.1.2). Catalysed by pyrroline-5-carboxylate reductase: proC (KYT88_02620).

Reaction sequence 11 (genes listed for only part of it)
1) Phosphoenolpyruvate + D-Erythrose 4-phosphate => 2-Dehydro-3-deoxy-D-arabino-heptonate 7-phosphate. Phosphoenolpyruvate + D-Erythrose 4-phosphate + H2O <=> 2-Dehydro-3-deoxy-D-arabino-heptonate 7-phosphate + Orthophosphate (R01826, EC 2.5.1.54). Catalysed by 3-deoxy-7-phosphoheptulonate synthase: KYT88_09755.
2) 2-Dehydro-3-deoxy-D-arabino-heptonate 7-phosphate => 3-Dehydroquinate. 2-Dehydro-3-deoxy-D-arabino-heptonate 7-phosphate <=> 3-Dehydroquinate + Orthophosphate (R03083, EC 4.2.3.4). Catalysed by 3-dehydroquinate synthase: aroB (KYT88_09335).
3) 3-Dehydroquinate => 3-Dehydroshikimate. Reaction R03084.
4) 3-Dehydroshikimate => Shikimate. Reaction R02413.
5) Shikimate => Shikimate 3-phosphate. Reaction R02412.
6) Shikimate 3-phosphate => 5-O-(1-Carboxyvinyl)-3-phosphoshikimate. Phosphoenolpyruvate + Shikimate 3-phosphate <=> Orthophosphate + 5-O-(1-Carboxyvinyl)-3-phosphoshikimate (R03460, EC 2.5.1.19). Catalysed by 3-phosphoshikimate 1-carboxyvinyltransferase: aroA (KYT88_06845).
7) 5-O-(1-Carboxyvinyl)-3-phosphoshikimate => Chorismate. 5-O-(1-Carboxyvinyl)-3-phosphoshikimate <=> Chorismate + Orthophosphate (R01714, EC 4.2.3.5). Catalysed by chorismate synthase: aroC (KYT88_09345).

Further reactions
* (2S,4S)-4-Hydroxy-2,3,4,5-tetrahydrodipicolinate => 2,3,4,5-Tetrahydrodipicolinate. 2,3,4,5-Tetrahydrodipicolinate + NAD+ + H2O <=> (2S,4S)-4-Hydroxy-2,3,4,5-tetrahydrodipicolinate + NADH + H+ (R04198, EC 1.17.1.8). Catalysed by 4-hydroxy-tetrahydrodipicolinate reductase: dapB (KYT88_10595).
* (2S,4S)-4-Hydroxy-2,3,4,5-tetrahydrodipicolinate => 2,3,4,5-Tetrahydrodipicolinate. 2,3,4,5-Tetrahydrodipicolinate + NADP+ + H2O <=> (2S,4S)-4-Hydroxy-2,3,4,5-tetrahydrodipicolinate + NADPH + H+ (R04199, EC 1.17.1.8). Catalysed by 4-hydroxy-tetrahydrodipicolinate reductase: dapB.
* LL-2,6-Diaminoheptanedioate <=> meso-2,6-Diaminoheptanedioate (R02735, EC 5.1.1.7). Catalysed by diaminopimelate epimerase: dapF (KYT88_10500).
* 2,3,4,5-Tetrahydrodipicolinate => N-Succinyl-2-L-amino-6-oxoheptanedioate. Succinyl-CoA + 2,3,4,5-Tetrahydrodipicolinate + H2O <=> CoA + N-Succinyl-2-L-amino-6-oxoheptanedioate (R04365, EC 2.3.1.117). Catalysed by 2,3,4,5-tetrahydropyridine-2,6-dicarboxylate N-succinyltransferase: dapD (KYT88_06120).
* O-Succinyl-L-homoserine => L-Cystathionine. O-Succinyl-L-homoserine + L-Cysteine <=> L-Cystathionine + Succinate (R03260, EC 2.5.1.48). Catalysed by cystathionine gamma-synthase: KYT88_04480.
* L-Homoserine => O-Phospho-L-homoserine. ATP + L-Homoserine <=> ADP + O-Phospho-L-homoserine (R01771, EC 2.7.1.39). Catalysed by homoserine kinase: thrB (KYT88_06010).
* L-Threonine => 2-Oxobutanoate. L-Threonine <=> 2-Oxobutanoate + Ammonia (R00996, EC 4.3.1.19). Catalysed by threonine dehydratase: ilvA (KYT88_11680).
* L-Methionine => S-Adenosyl-L-methionine. Orthophosphate + Diphosphate + S-Adenosyl-L-methionine <=> ATP + L-Methionine + H2O (R00177, EC 2.5.1.6). Catalysed by S-adenosylmethionine synthetase: metK (KYT88_09240).
* Chorismate => Anthranilate. Chorismate + Ammonia <=> Anthranilate + Pyruvate + H2O (R00985, EC 4.1.3.27). Catalysed by anthranilate synthase component I: KYT88_09190.
* Chorismate => Anthranilate. Chorismate + L-Glutamine <=> Anthranilate + Pyruvate + L-Glutamate (R00986, EC 4.1.3.27). Catalysed by anthranilate synthase component I: KYT88_09190.
* Indoleglycerol phosphate => L-Tryptophan. L-Serine + Indoleglycerol phosphate <=> L-Tryptophan + D-Glyceraldehyde 3-phosphate + H2O (R02722, EC 4.2.1.20). Catalysed by tryptophan synthase alpha chain: trpA (KYT88_09165).
* L-Arginine => L-Ornithine + Urea. L-Arginine + H2O <=> L-Ornithine + Urea (R00551, EC 3.5.3.1). Catalysed by arginase: KYT88_05900.
* O-Phospho-L-homoserine => L-Threonine. O-Phospho-L-homoserine + H2O <=> L-Threonine + Orthophosphate (R01466, EC 4.2.3.1). Catalysed by threonine synthase: thrC (KYT88_06005).
* (R)-2-Methylmalate => 2-Methylmaleate. (R)-2-Methylmalate <=> 2-Methylmaleate + H2O (R03896, EC 4.2.1.35). Catalysed by 3-isopropylmalate/(R)-2-methylmalate dehydratase large subunit: leuC (KYT88_06960); 3-isopropylmalate/(R)-2-methylmalate dehydratase small subunit: leuD (KYT88_06965).
* 2-Methylmaleate => D-erythro-3-Methylmalate. 2-Methylmaleate + H2O <=> D-erythro-3-Methylmalate (R03898, EC 4.2.1.35). Catalysed by 3-isopropylmalate/(R)-2-methylmalate dehydratase large subunit: leuC; 3-isopropylmalate/(R)-2-methylmalate dehydratase small subunit: leuD.
* Prephenate => Phenylpyruvate. Prephenate <=> Phenylpyruvate + H2O + CO2 (R01373, EC 4.2.1.51). Catalysed by prephenate dehydratase: pheA (KYT88_02455).
* Phenylpyruvate => L-Phenylalanine. L-Phenylalanine + 2-Oxoglutarate <=> Phenylpyruvate + L-Glutamate (R00694, EC 2.6.1.1). Catalysed by aspartate aminotransferase: KYT88_14575.
* 3-(4-Hydroxyphenyl)pyruvate => L-Tyrosine. L-Tyrosine + 2-Oxoglutarate <=> 3-(4-Hydroxyphenyl)pyruvate + L-Glutamate (R00734, EC 2.6.1.1). Catalysed by aspartate aminotransferase: KYT88_14575.
* L-Arogenate => L-Phenylalanine. L-Arogenate <=> L-Phenylalanine + H2O + CO2 (R00691, EC 4.2.1.51). Catalysed by prephenate dehydratase: pheA.
* D-Ribose 5-phosphate => 5-Phospho-alpha-D-ribose 1-diphosphate. ATP + D-Ribose 5-phosphate <=> AMP + 5-Phospho-alpha-D-ribose 1-diphosphate (R01049, EC 2.7.6.1). Catalysed by ribose-phosphate pyrophosphokinase: KYT88_11835.
* 5-Phospho-alpha-D-ribose 1-diphosphate => 1-(5-Phospho-D-ribosyl)-ATP. 1-(5-Phospho-D-ribosyl)-ATP + Diphosphate <=> ATP + 5-Phospho-alpha-D-ribose 1-diphosphate (R01071, EC 2.4.2.17). Catalysed by ATP phosphoribosyltransferase: hisG (KYT88_09205).
* Phosphoribosyl-AMP => 5-(5-Phospho-D-ribosylaminoformimino)-1-(5-phosphoribosyl)-imidazole-4-carboxamide. Phosphoribosyl-AMP + H2O <=> 5-(5-Phospho-D-ribosylaminoformimino)-1-(5-phosphoribosyl)-imidazole-4-carboxamide (R04037, EC 3.5.4.19). Catalysed by phosphoribosyl-AMP cyclohydrolase: hisI (KYT88_09195).
* N-(5'-Phospho-D-1'-ribulosylformimino)-5-amino-1-(5''-phospho-D-ribosyl)-4-imidazolecarboxamide => D-erythro-1-(Imidazol-4-yl)glycerol 3-phosphate. N-(5'-Phospho-D-1'-ribulosylformimino)-5-amino-1-(5''-phospho-D-ribosyl)-4-imidazolecarboxamide + L-Glutamine <=> D-erythro-1-(Imidazol-4-yl)glycerol 3-phosphate + 1-(5'-Phosphoribosyl)-5-amino-4-imidazolecarboxamide + L-Glutamate (R04558, EC 4.3.2.10). Catalysed by imidazole glycerol-phosphate synthase subunit HisF: hisF (KYT88_09200); imidazole glycerol-phosphate synthase subunit HisH: hisH (KYT88_10470).
* L-Aspartate 4-semialdehyde => L-2,4-Diaminobutanoate. L-Glutamate + L-Aspartate 4-semialdehyde <=> 2-Oxoglutarate + L-2,4-Diaminobutanoate (R06977, EC 2.6.1.76). Catalysed by diaminobutyrate-2-oxoglutarate transaminase: ectB (KYT88_15060).
* 3-Methyl-2-oxobutanoic acid => alpha-Isopropylmalate. alpha-Isopropylmalate + CoA <=> Acetyl-CoA + 3-Methyl-2-oxobutanoic acid + H2O (R01213, EC 2.3.3.13). Catalysed by 2-isopropylmalate synthase: leuA (KYT88_08160).
* alpha-Isopropylmalate => (2R,3S)-3-Isopropylmalate. (2R,3S)-3-Isopropylmalate <=> alpha-Isopropylmalate (R10170, EC 4.2.1.33). Catalysed by 3-isopropylmalate/(R)-2-methylmalate dehydratase large subunit: leuC; 3-isopropylmalate/(R)-2-methylmalate dehydratase small subunit: leuD.
* L-Aspartate <=> Oxaloacetate. L-Aspartate + 2-Oxoglutarate <=> Oxaloacetate + L-Glutamate (R00355, EC 2.6.1.1). Catalysed by aspartate aminotransferase: KYT88_14575.
* L-Glutamate => L-Glutamine. ATP + L-Glutamate + Ammonia <=> ADP + Orthophosphate + L-Glutamine (R00253, EC 6.3.1.2). Catalysed by glutamine synthetase: KYT88_08480, glnA (KYT88_08490).
* L-Glutamine => L-Glutamate. 2 L-Glutamate + NADP+ <=> L-Glutamine + 2-Oxoglutarate + NADPH + H+ (R00114, EC 1.4.1.13). Catalysed by glutamate synthase (NADPH) large chain: gltB (KYT88_09155).
* L-Serine => Pyruvate. L-Serine <=> Pyruvate + Ammonia (R00220, EC 4.3.1.19). Catalysed by threonine dehydratase: ilvA.
* (S)-1-Pyrroline-5-carboxylate => L-Proline. L-Proline + NAD+ <=> (S)-1-Pyrroline-5-carboxylate + NADH + H+ (R01248, EC 1.5.1.2). Catalysed by pyrroline-5-carboxylate reductase: proC.
* O-Phospho-L-serine => L-Cysteine. O-Phospho-L-serine + Hydrogen sulfide <=> L-Cysteine + Orthophosphate (R07274, EC 2.5.1.47). Catalysed by cysteine synthase: cysK.
* L-Histidinol => L-Histidine. L-Histidinol + 2 NAD+ + H2O <=> L-Histidine + 2 NADH + 2 H+ (R01158, EC 1.1.1.23). Catalysed by histidinol dehydrogenase: hisD (KYT88_09625).

This pathway is Biosynthesis of amino acids - Clavibacter seminis.
KEGG pathway csei01230
Class: Pathway map

Modules complete in this genome
* Valine/isoleucine biosynthesis, pyruvate => valine / 2-oxobutanoate => isoleucine (M00019)
* Serine biosynthesis, glycerate-3P => serine (M00020)
* Cysteine biosynthesis, serine => cysteine (M00021)
* Histidine biosynthesis, PRPP => histidine (M00026)
* Ornithine biosynthesis, glutamate => ornithine (M00028)
* Formaldehyde assimilation, ribulose monophosphate pathway (M00345)
* Citrate cycle, first carbon oxidation, oxaloacetate => 2-oxoglutarate (M00010)
* Glycolysis, core module involving three-carbon compounds (M00002)
* PRPP biosynthesis, ribose-5P => PRPP (M00005)
* Pentose phosphate pathway, non-oxidative phase, fructose-6P => ribose-5P (M00007)
* Proline biosynthesis, glutamate => proline (M00015)
* Lysine biosynthesis, succinyl-DAP pathway, aspartate => lysine (M00016)
* Isoleucine biosynthesis, threonine => 2-oxobutanoate => isoleucine (M00570)
* Leucine biosynthesis, 2-oxoisovalerate => 2-oxoisocaproate (M00432)
* Arginine biosynthesis, ornithine => arginine (M00844)
